One subsystem of Nostoc-punctiforme (paromita98/RECONSTRUCTION-OF-GENOME-SCALE-METABOLIC-MODEL), a genome-scale metabolic model of Nostoc punctiforme: 5 reactions and 5 genes.

1. Benzaldehyde:NAD+ oxidoreductase, EC 1.2.1.28
   H2O + NAD + Benzaldehyde <-> 2 H+ + NADH + Benzoate  (cytosol)
   Genes: NC_010628_1_1438448_1439881 or NC_010628_1_5750450_5749086

2. Gentisate aldehyde:NAD+ oxidoreductase, EC 1.2.1.29
   H2O + NAD + Gentisate aldehyde <-> 2 H+ + NADH + Gentisate  (cytosol)
   Genes: NC_010628_1_1438448_1439881

3. 4-Hydroxyphenylacetaldehyde:NAD+ oxidoreductase, EC 1.2.1.53
   H2O + NAD + 4-Hydroxyphenylacetaldehyde <-> 2 H+ + NADH + 4-Hydroxyphenylacetate  (cytosol)
   Genes: NC_010628_1_1438391_1439881 or NC_010628_1_5750450_5749086

4. 3,4-Dihydroxyphenylacetaldehyde:NAD+ oxidoreductase, EC 1.2.1.3, 1.1.1.70
   H2O + NAD + Protocatechuatealdehyde <-> 2 H+ + NADH + Homoprotocatechuate  (cytosol)
   Genes: NC_010628_1_1438448_1439881 or NC_010628_1_6551287_6552795 or NC_010628_1_981508_982773

5. p-cumic aldehyde:NAD+ oxidoreductase, EC 1.2.1.29
   H2O + NAD + Cuminaldehyde <-> 2 H+ + NADH + p-Cumate  (cytosol)
   Genes: NC_010628_1_1438448_1439881

Genes: NC_010628_1_1438448_1439881, NC_010628_1_5750450_5749086, NC_010628_1_1438391_1439881, NC_010628_1_6551287_6552795, NC_010628_1_981508_982773

Subsystem: 4-nitrotoluene degradation I